A KEGG organism pathway
Organism: Desulfovibrio sp. 86 (Prokaryotes > Bacteria > Thermodesulfobacteriota > Desulfovibrio)
Genes are placed on KEGG's reference pathway by orthology. The organism may not use every step.
Only part of this genome's gene assignments is listed here.

Genes:
* mnmA (DESU86_0705): tRNA-uridine 2-sulfurtransferase [K00566; EC 2.8.1.13]
* moaC (DESU86_2269): cyclic pyranopterin monophosphate synthase [K03637; EC 4.6.1.17]
* moaA (DESU86_3267): GTP 3',8-cyclase [K03639; EC 4.1.99.22]
* nifS (DESU86_0236): cysteine desulfurase [K04487; EC 2.8.1.7]

Name of this pathway: Sulfur relay system - Desulfovibrio sp. 86
KEGG pathway delf04122
Class: Genetic Information Processing > Folding, sorting and degradation
